filtered-Reactions.tbl (DriesClose/Validation-PaRMMoSaHN): fatty acid biosynthesis initiation (type I)
Organism: an organism or community that the file does not name
35 reactions and 7 genes.

1. Acetyl-CoA:carbon-dioxide ligase (ADP-forming), EC 6.4.1.2
   ATP + Acetyl-CoA + H2CO3 => Phosphate + H+ + ADP + Malonyl-CoA  (cytosol)
   Genes: BCPNCO_18215
   KEGG R00742; MetaNetX MNXR95219

2. Malonyl-CoA:[acyl-carrier-protein] S-malonyltransferase, EC 2.3.1.39
   Malonyl-CoA + ACP => CoA + Malonyl-acyl-carrierprotein-  (cytosol)
   Genes: BCPNCO_18245
   KEGG R01626; MetaNetX MNXR101421

3. Octanoyl-[acyl-carrier protein]:malonyl-[acyl-carrier-protein] C-acyltransferase (decarboxylating), EC 2.3.1.179, 2.3.1.41
   H+ + Octanoyl-ACP + Malonyl-acyl-carrierprotein- => CO2 + 3-oxodecanoyl-acp + ACP  (cytosol)
   Genes: BCPNCO_10345 or BCPNCO_18235 or BCPNCO_18245 or BCPNCO_18260 or BCPNCO_19560
   KEGG R04960; MetaNetX MNXR109251

4. (3R)-3-Hydroxydecanoyl-[acyl-carrier-protein]:NADP+ oxidoreductase, EC 2.3.1.86
   H+ + NADPH + 3-oxodecanoyl-acp => NADP + (R)-3-Hydroxydecanoyl-[acyl-carrier protein]  (cytosol)
   Genes: BCPNCO_18245
   KEGG R04534; MetaNetX MNXR94941

5. (3R)-3-Hydroxybutanoyl-[acyl-carrier-protein] hydro-lyase, EC 2.3.1.86
   (R)-3-Hydroxydecanoyl-[acyl-carrier protein] <=> H2O + (2E)-Decenoyl-[acp]  (cytosol)
   Genes: BCPNCO_18245
   KEGG R04535; MetaNetX MNXR94876

6. Decanoyl-[acyl-carrier protein]:malonyl-CoA C-acyltransferase(decarboxylating, oxoacyl- and enoyl-reducing), EC 1.3.1.9
   H+ + NADH + (2E)-Decenoyl-[acp] => NAD + Decanoyl-ACP  (cytosol)
   Genes: BCPNCO_18245 or BCPNCO_18250
   KEGG R04961; MetaNetX MNXR109252

7. Decanoyl-[acyl-carrier protein]:malonyl-[acyl-carrier-protein] C-acyltransferase (decarboxylating), EC 2.3.1.179, 2.3.1.41
   H+ + Decanoyl-ACP + Malonyl-acyl-carrierprotein- => CO2 + 3-oxododecanoyl-acp + ACP  (cytosol)
   Genes: BCPNCO_10345 or BCPNCO_18235 or BCPNCO_18245 or BCPNCO_18260 or BCPNCO_19560
   KEGG R04963; MetaNetX MNXR109254

8. (3R)-3-Hydroxydodecanoyl-[acyl-carrier-protein]:NADP+ oxidoreductase, EC 2.3.1.86
   NADP + D-3-Hydroxydodecanoyl-[acp] <=> H+ + NADPH + 3-oxododecanoyl-acp  (cytosol)
   Genes: BCPNCO_18245
   KEGG R04964; MetaNetX MNXR94942

9. acetyl-CoA:[acyl-carrier-protein] S-acetyltransferase, EC 2.3.1.180
   Acetyl-CoA + ACP <=> CoA + Acetyl-ACP  (cytosol)
   Genes: BCPNCO_18245 or BCPNCO_18260
   KEGG R01624; MetaNetX MNXR95376

10. Acyl-[acyl-carrier-protein]:malonyl-[acyl-carrier-protein] C-acyltransferase (decarboxylating), EC 2.3.1.179, 2.3.1.41
   H+ + Malonyl-acyl-carrierprotein- + Acetyl-ACP => CO2 + Acetoacetyl-ACP + ACP  (cytosol)
   Genes: BCPNCO_10345 or BCPNCO_18235 or BCPNCO_18245 or BCPNCO_18260 or BCPNCO_19560
   KEGG R04355; MetaNetX MNXR100912

11. (3R)-3-Hydroxybutanoyl-[acyl-carrier protein]:NADP+ oxidoreductase, EC 2.3.1.86
   NADP + (R)-3-Hydroxybutanoyl-[acyl-carrier protein] <=> H+ + NADPH + Acetoacetyl-ACP  (cytosol)
   Genes: BCPNCO_18245
   KEGG R04533; MetaNetX MNXR94951

12. Decanoyl-[acyl-carrier protein]:malonyl-CoA C-acyltransferase(decarboxylating, oxoacyl- and enoyl-reducing and thioester-hydrolysing), EC 2.3.1.86, 2.3.1.85
   H+ + NADPH + (2E)-Decenoyl-[acp] => NADP + Decanoyl-ACP  (cytosol)
   Genes: BCPNCO_18245
   KEGG R04962; MetaNetX MNXR109253

13. Tetradecanoyl-[acyl-carrier protein]:malonyl-[acyl-carrier-protein] C-acyltransferase (decarboxylating), EC 2.3.1.179, 2.3.1.41
   H+ + Myristoyl-ACP + Malonyl-acyl-carrierprotein- => CO2 + 3-oxohexadecanoyl-acp + ACP  (cytosol)
   Genes: BCPNCO_10345 or BCPNCO_18235 or BCPNCO_18245 or BCPNCO_18260 or BCPNCO_19560
   KEGG R04968; MetaNetX MNXR109257

14. (3R)-3-Hydroxypalmitoyl-[acyl-carrier-protein]:NADP+ oxidoreductase, EC 2.3.1.86
   NADP + R-3-hydroxypalmitoyl-acyl-carrierprotein- <=> H+ + NADPH + 3-oxohexadecanoyl-acp  (cytosol)
   Genes: BCPNCO_18245
   KEGG R04543; MetaNetX MNXR94946

15. dodecanoyl-[acyl-carrier-protein]:malonyl-[acyl-carrier-protein] C-acyltransferase (decarboxylating), EC 2.3.1.179, 2.3.1.41
   H+ + Dodecanoyl-ACP + Malonyl-acyl-carrierprotein- => CO2 + 3-oxotetradecanoyl-acp + ACP  (cytosol)
   Genes: BCPNCO_10345 or BCPNCO_18235 or BCPNCO_18245 or BCPNCO_18260 or BCPNCO_19560
   KEGG R04726; MetaNetX MNXR109082

16. (3R)-3-Hydroxytetradecanoyl-[acyl-carrier-protein]:NADP+ oxidoreductase, EC 2.3.1.86
   NADP + HMA <=> H+ + NADPH + 3-oxotetradecanoyl-acp  (cytosol)
   Genes: BCPNCO_18245
   KEGG R04566; MetaNetX MNXR94944

17. butyryl-[acyl-carrier protein]:malonyl-[acyl-carrier-protein] C-acyltransferase (decarboxylating), EC 2.3.1.179, 2.3.1.41
   H+ + Butyryl-ACP + Malonyl-acyl-carrierprotein- => CO2 + 3-Oxohexanoyl-[acp] + ACP  (cytosol)
   Genes: BCPNCO_10345 or BCPNCO_18235 or BCPNCO_18245 or BCPNCO_18260 or BCPNCO_19560
   KEGG R04952; MetaNetX MNXR109245

18. (3R)-3-Hydroxyhexanoyl-[acyl-carrier-protein]:NADP+ oxidoreductase, EC 2.3.1.86
   NADP + D-3-Hydroxyhexanoyl-[acp] <=> H+ + NADPH + 3-Oxohexanoyl-[acp]  (cytosol)
   Genes: BCPNCO_18245
   KEGG R04953; MetaNetX MNXR94952

19. hexanoyl-[acyl-carrier protein]:malonyl-[acyl-carrier-protein] C-acyltransferase (decarboxylating), EC 2.3.1.179, 2.3.1.41
   H+ + Hexanoyl-ACP + Malonyl-acyl-carrierprotein- => CO2 + 3-oxooctanoyl-acp + ACP  (cytosol)
   Genes: BCPNCO_10345 or BCPNCO_18235 or BCPNCO_18245 or BCPNCO_18260 or BCPNCO_19560
   KEGG R04957; MetaNetX MNXR109248

20. (3R)-3-Hydroxyoctanoyl-[acyl-carrier-protein]:NADP+ oxidoreductase, EC 2.3.1.86
   NADP + (R)-3-Hydroxyoctanoyl-[acyl-carrier protein] <=> H+ + NADPH + 3-oxooctanoyl-acp  (cytosol)
   Genes: BCPNCO_18245
   KEGG R04536; MetaNetX MNXR94953

21. Butyryl-[acyl-carrier protein]:malonyl-CoA C-acyltransferase(decarboxylating, oxoacyl- and enoyl-reducing), EC 1.3.1.9
   H+ + NADH + But-2-enoyl-[acyl-carrier protein] => NAD + Butyryl-ACP  (cytosol)
   Genes: BCPNCO_18245 or BCPNCO_18250
   KEGG R04429; MetaNetX MNXR108883

22. Dodecanoyl-[acyl-carrier protein]:malonyl-CoA C-acyltransferase(decarboxylating, oxoacyl- and enoyl-reducing), EC 1.3.1.9
   H+ + NADH + (2E)-Dodecenoyl-[acp] => NAD + Dodecanoyl-ACP  (cytosol)
   Genes: BCPNCO_18245 or BCPNCO_18250
   KEGG R04724; MetaNetX MNXR109080

23. (3R)-3-Hydroxybutanoyl-[acyl-carrier-protein] hydro-lyase, EC 2.3.1.86
   D-3-Hydroxyhexanoyl-[acp] <=> H2O + (2E)-Hexenoyl-[acp]  (cytosol)
   Genes: BCPNCO_18245
   KEGG R04954; MetaNetX MNXR94887

24. Hexanoyl-[acyl-carrier protein]:malonyl-CoA C-acyltransferase(decarboxylating, oxoacyl- and enoyl-reducing), EC 1.3.1.9
   H+ + NADH + (2E)-Hexenoyl-[acp] => NAD + Hexanoyl-ACP  (cytosol)
   Genes: BCPNCO_18245 or BCPNCO_18250
   KEGG R04955; MetaNetX MNXR109246

25. Hexanoyl-[acyl-carrier protein]:oxoacyl- and enoyl-reducing and thioester-hydrolysing), EC 2.3.1.86, 2.3.1.85
   H+ + NADPH + (2E)-Hexenoyl-[acp] => NADP + Hexanoyl-ACP  (cytosol)
   Genes: BCPNCO_18245 or BCPNCO_18250
   KEGG R04956; MetaNetX MNXR109247

26. (3R)-3-Hydroxypalmitoyl-[acyl-carrier-protein] hydro-lyase, EC 2.3.1.86
   R-3-hydroxypalmitoyl-acyl-carrierprotein- <=> H2O + (2E)-Hexadecenoyl-[acp]  (cytosol)
   Genes: BCPNCO_18245
   KEGG R04544; MetaNetX MNXR94881

27. Hexadecanoyl-[acyl-carrier protein]:malonyl-CoA C-acyltransferase(decarboxylating, oxoacyl- and enoyl-reducing), EC 1.3.1.9
   H+ + NADH + (2E)-Hexadecenoyl-[acp] => NAD + hexadecanoyl-acp  (cytosol)
   Genes: BCPNCO_18245 or BCPNCO_18250
   KEGG R04969; MetaNetX MNXR109258

28. Hexadecanoyl-[acyl-carrier protein:malonyl-CoA C-acyltransferase(decarboxylating, oxoacyl- and enoyl-reducing and thioester-hydrolysing), EC 2.3.1.86, 2.3.1.85
   H+ + NADPH + (2E)-Hexadecenoyl-[acp] => NADP + hexadecanoyl-acp  (cytosol)
   Genes: BCPNCO_18245
   KEGG R04970; MetaNetX MNXR109259

29. (3R)-3-Hydroxybutanoyl-[acyl-carrier-protein] hydro-lyase, EC 2.3.1.86
   (R)-3-Hydroxyoctanoyl-[acyl-carrier protein] => H2O + (2E)-Octenoyl-[acp]  (cytosol)
   Genes: BCPNCO_18245
   KEGG R04537; MetaNetX MNXR94888

30. Octanoyl-[acyl-carrier protein]:malonyl-CoA C-acyltransferase(decarboxylating, oxoacyl- and enoyl-reducing), EC 1.3.1.9
   H+ + NADH + (2E)-Octenoyl-[acp] => NAD + Octanoyl-ACP  (cytosol)
   Genes: BCPNCO_18245 or BCPNCO_18250
   KEGG R04958; MetaNetX MNXR109249

31. Octanoyl-[acyl-carrier protein]:malonyl-CoA C-acyltransferase(decarboxylating, oxoacyl- and enoyl-reducing and thioester-hydrolysing), EC 2.3.1.86, 2.3.1.85
   H+ + NADPH + (2E)-Octenoyl-[acp] => NADP + Octanoyl-ACP  (cytosol)
   Genes: BCPNCO_18245 or BCPNCO_18250
   KEGG R04959; MetaNetX MNXR109250

32. (3R)-3-Hydroxypalmitoyl-[acyl-carrier-protein] hydro-lyase, EC 2.3.1.86
   HMA <=> H2O + (2E)-Tetradecenoyl-[acp]  (cytosol)
   Genes: BCPNCO_18245
   KEGG R04568; MetaNetX MNXR94879

33. Tetradecanoyl-[acyl-carrier protein]:malonyl-CoA C-acyltransferase(decarboxylating, oxoacyl- and enoyl-reducing), EC 1.3.1.9
   H+ + NADH + (2E)-Tetradecenoyl-[acp] => NAD + Myristoyl-ACP  (cytosol)
   Genes: BCPNCO_18245 or BCPNCO_18250
   KEGG R04966; MetaNetX MNXR109255

34. Tetradecanoyl-[acyl-carrier protein]:malonyl-CoA C-acyltransferase(decarboxylating, oxoacyl- and enoyl-reducing and thioester-hydrolysing), EC 2.3.1.86, 2.3.1.85
   H+ + NADPH + (2E)-Tetradecenoyl-[acp] => NADP + Myristoyl-ACP  (cytosol)
   Genes: BCPNCO_18245
   KEGG R04967; MetaNetX MNXR109256

35. Dodecanoyl-[acyl-carrier protein]: malonyl-CoA C-acyltransferase(decarboxylating, oxoacyl- and enoyl-reducing and thioester-hydrolysing), EC 2.3.1.86, 2.3.1.85
   H+ + NADPH + (2E)-Dodecenoyl-[acp] => NADP + Dodecanoyl-ACP  (cytosol)
   Genes: BCPNCO_18245 or BCPNCO_18250
   KEGG R04725; MetaNetX MNXR109081

Genes: BCPNCO_18215, BCPNCO_18245, BCPNCO_18250, BCPNCO_10345, BCPNCO_18235, BCPNCO_18260, BCPNCO_19560